Glyoxylate and dicarboxylate metabolism in an organism or community that the file does not name
Subsystem of P1_B11 (Mvgnu/glyclact), a genome-scale metabolic model of an organism or community that the file does not name. It holds 5 reactions and 10 genes.
The model file names no subsystems; reactions are grouped by the subsystem or pathway that their identifiers have in BiGG, VMH, KEGG or MetaCyc, so a group may be only a fragment of its pathway.

1. 2-dehydro-3-deoxy-phosphogluconate aldolase, EC 4.1.3.16, 4.1.3.42
   4 Hydroxy 2 oxoglutarate ⇌ Glyoxylate + Pyruvate  (cytosol)
   Genes: MHIAMECG_03619

2. Glyoxylate oxidase
   Glyoxylate + H2O + NAD+ → 2 H+ + NADH + Oxalate  (cytosol)
   Genes: MHIAMECG_01892 or MHIAMECG_02157 or MHIAMECG_03900

3. Glycolate oxidase, EC 1.1.3.15
   Glycolate + O2 → Glyoxylate + Hydrogen peroxide  (cytosol)
   Genes: MHIAMECG_00435 or MHIAMECG_00436

4. Glycine oxidase, EC 1.4.3.19, 1.4.3.3
   Glycine + H2O + O2 → Glyoxylate + Hydrogen peroxide + Ammonium  (cytosol)
   Genes: MHIAMECG_01159 or MHIAMECG_01657

5. (3R)-3-Hydroxybutanoyl-CoA hydro-lyase, EC 4.2.1.55
   (R)-3-Hydroxybutyryl-CoA ⇌ Crotonoyl-CoA + H2O  (cytosol)
   Genes: MHIAMECG_02980 or MHIAMECG_03091